Valine, leucine and isoleucine biosynthesis in an organism or community that the file does not name
Subsystem of . (ModelSEED/MicrobiomeNotebooks), a genome-scale metabolic model of an organism or community that the file does not name. It holds 13 reactions and 12 genes.
The model file names no subsystems; reactions are grouped by the subsystem or pathway that their identifiers have in BiGG, VMH, KEGG or MetaCyc, so a group may be only a fragment of its pathway.

1. (R)-2,3-Dihydroxy-3-methylpentanoate:NADP+ oxidoreductase (isomerizing), EC 1.1.1.86
   NADP + 2,3-Dihydroxy-3-methylvalerate <=> NADPH + H+ + (R)-3-Hydroxy-3-methyl-2-oxopentanoate  (cytosol)
   Genes: OLPOLE_11280 or OLPOLE_11280 or OLPOLE_11280

2. (S)-2-Aceto-2-hydroxybutanoate:NADP+ oxidoreductase (isomerizing), EC 1.1.1.86, 5.4.99.3
   2-Aceto-2-hydroxybutanoate <=> (R)-3-Hydroxy-3-methyl-2-oxopentanoate  (cytosol)
   Genes: OLPOLE_11280 or OLPOLE_11280 or OLPOLE_11280

3. 3-Isopropylmalate hydro-lyase, EC 4.2.1.33
   3-Isopropylmalate <=> H2O + 2-Isopropylmaleate  (cytosol)
   Genes: OLPOLE_07665 and OLPOLE_07660

4. 2-Isopropylmalate hydro-lyase, EC 4.2.1.33
   2-Isopropylmalate <=> H2O + 2-Isopropylmaleate  (cytosol)
   Genes: OLPOLE_07660 or OLPOLE_07665

5. 3-Isopropylmalate:NAD+ oxidoreductase, EC 1.1.1.85
   NAD + 3-Isopropylmalate <=> NADH + H+ + 2-isopropyl-3-oxosuccinate  (cytosol)
   Genes: OLPOLE_07655

6. 2-Oxo-4-methyl-3-carboxypentanoate decarboxylation
   H+ + 2-isopropyl-3-oxosuccinate => CO2 + 4MOP  (cytosol)

7. (R)-2,3-Dihydroxy-3-methylpentanoate hydro-lyase, EC 4.2.1.9
   2,3-Dihydroxy-3-methylvalerate => H2O + 3MOP  (cytosol)
   Genes: OLPOLE_00435 or OLPOLE_10505 or OLPOLE_14580 or OLPOLE_18555

8. (2R,3S)-3-methylmalate:NAD+ oxidoreductase, EC 1.1.1.85
   NADH + CO2 + 2-Oxobutyrate <=> NAD + D-erythro-3-Methylmalate  (cytosol)
   Genes: OLPOLE_07655

9. (R)-2,3-Dihydroxy-3-methylbutanoate:NADP+ oxidoreductase (isomerizing), EC 1.1.1.86
   NADP + 2,3-Dihydroxy-isovalerate <=> NADPH + H+ + 2-Oxo-3-hydroxyisovalerate  (cytosol)
   Genes: OLPOLE_11280 or OLPOLE_11280 or OLPOLE_11280

10. pyruvate:2-oxobutanoate acetaldehydetransferase (decarboxylating), EC 2.2.1.6
   Pyruvate + H+ + 2-Oxobutyrate => CO2 + 2-Aceto-2-hydroxybutanoate  (cytosol)
   Genes: (OLPOLE_11270 or OLPOLE_12520) and OLPOLE_11275

11. pyruvate:pyruvate acetaldehydetransferase (decarboxylating), EC 2.2.1.6, 4.1.3.18
   2 Pyruvate + H+ => CO2 + (2S)-2-hydroxy-2-methyl-3-oxobutanoate  (cytosol)
   Genes: (OLPOLE_11270 or OLPOLE_12520) and OLPOLE_11275

12. (R)-2,3-Dihydroxy-3-methylbutanoate hydro-lyase, EC 4.2.1.9
   (2R)-2,3-dihydroxy-3-methylbutanoate => H2O + 3-Methyl-2-oxobutanoate  (cytosol)
   Genes: OLPOLE_00435 or OLPOLE_10505 or OLPOLE_14580 or OLPOLE_18555

13. acetyl-CoA:3-methyl-2-oxobutanoate C-acetyltransferase (thioester-hydrolysing, carboxymethyl-forming), EC 2.3.3.13, 4.1.3.12
   H2O + Acetyl-CoA + 3-Methyl-2-oxobutanoate => CoA + H+ + 2-Isopropylmalate  (cytosol)
   Genes: OLPOLE_07670